Lysine biosynthesis - Acinetobacter sp. WCHAc010052
KEGG pathway acwc00300
Organism: Acinetobacter sp. WCHAc010052 (Prokaryotes > Bacteria > other Gammaproteobacteria > Acinetobacter)
Genes are placed on KEGG's reference pathway by orthology. The organism may not use every step.
Only part of this genome's gene assignments is listed here.
Class: Metabolism > Amino acid metabolism

Reactions:
- 4-Phospho-L-aspartate => L-Aspartate 4-semialdehyde. L-Aspartate 4-semialdehyde + Orthophosphate + NADP+ <=> 4-Phospho-L-aspartate + NADPH + H+ (R02291, EC 1.2.1.11). Catalysed by aspartate-semialdehyde dehydrogenase: asd (CDG61_15045).
- LL-2,6-Diaminoheptanedioate <=> meso-2,6-Diaminoheptanedioate (R02735, EC 5.1.1.7). Catalysed by diaminopimelate epimerase: CDG61_06095.
- meso-2,6-Diaminoheptanedioate => L-Lysine. meso-2,6-Diaminoheptanedioate <=> L-Lysine + CO2 (R00451, EC 4.1.1.20). Catalysed by diaminopimelate decarboxylase: lysA (CDG61_06090).
- 2,3,4,5-Tetrahydrodipicolinate => N-Succinyl-2-L-amino-6-oxoheptanedioate. Succinyl-CoA + 2,3,4,5-Tetrahydrodipicolinate + H2O <=> CoA + N-Succinyl-2-L-amino-6-oxoheptanedioate (R04365, EC 2.3.1.117). Catalysed by 2,3,4,5-tetrahydropyridine-2,6-dicarboxylate N-succinyltransferase: dapD (CDG61_06450).

Modules complete in this genome:
- Lysine biosynthesis, succinyl-DAP pathway, aspartate => lysine (M00016)
